anandamide biosynthesis I in an organism or community that the file does not name
Subsystem of 382_genome (pavan-kumar-s/community_modelling), a genome-scale metabolic model of an organism or community that the file does not name. It holds 107 reactions and 6 genes.

1. sn-Glycero-3-phosphocholine glycerophosphohydrolase (rxn00758_c0), EC 3.1.4.46
   H2O + Glycerophosphocholine → H+ + Choline + Glycerol-3-phosphate  (cytosol)
   Genes: NODE_1_899868_898858

2. Acyl-CoA:sn-glycerol-3-phosphate 2-O-acyltransferase (rxn07173_c0), EC 2.3.1.15
   Glycerol-3-phosphate + Acyl-CoA → CoA + 2-Acyl-sn-glycerol 3-phosphate  (cytosol)
   Genes: NODE_1_2846826_2844418 or NODE_1_1756723_1757337

3. Acyl-CoA:2-acyl-sn-glycerol-3-phosphate O-acyltransferase (rxn06141_c0), EC 2.3.1.51
   Acyl-CoA + 2-Acyl-sn-glycerol 3-phosphate → H+ + CoA + 1,2-diacyl-sn-glycerol 3-phosphate  (cytosol)
   Genes: NODE_1_1705966_1705232

4. 1,2-Diacyl-sn-glycerol 3-phosphate phosphohydrolase (rxn06138_c0), EC 3.1.3.4
   H2O + 1,2-diacyl-sn-glycerol 3-phosphate → Phosphate + H+ + 1,2-Diacyl-sn-glycerol  (cytosol)
   Genes: NODE_2_496465_497226

5. glycerol-3-phosphate acyltransferase (C12:0) (rxn08546_c0), EC 2.3.1.15
   Glycerol-3-phosphate + Dodecanoyl-ACP → ACP + 1-dodecanoyl-sn-glycerol 3-phosphate  (cytosol)
   Genes: NODE_1_2846826_2844418 or NODE_1_1756723_1757337

6. 1-tetradecanoyl-sn-glycerol 3-phosphate O-acyltransferase (n-C14:0) (rxn08084_c0), EC 2.3.1.51
   H+ + Myristoyl-ACP + 1-tetradecanoyl-sn-glycerol 3-phosphate ⇌ ACP + 1,2-ditetradecanoyl-sn-glycerol 3-phosphate  (cytosol)
   Genes: NODE_1_1705966_1705232

7. glycerol-3-phosphate acyltransferase (C14:0) (rxn08547_c0), EC 2.3.1.15
   Glycerol-3-phosphate + Myristoyl-ACP ⇌ ACP + 1-tetradecanoyl-sn-glycerol 3-phosphate  (cytosol)
   Genes: NODE_1_2846826_2844418 or NODE_1_1756723_1757337

8. myristoyl-1-acylglycerol-3-phosphate O-acyltransferase (rxn10212_c0), EC 2.3.1.51
   H+ + Myristoyl-CoA + 1-tetradecanoyl-sn-glycerol 3-phosphate → CoA + 1,2-ditetradecanoyl-sn-glycerol 3-phosphate  (cytosol)
   Genes: NODE_1_1705966_1705232

9. Phosphatidate phosphatase (n-C14:0) (rxn09063_c0), EC 3.1.3.4
   H2O + 1,2-ditetradecanoyl-sn-glycerol 3-phosphate → Phosphate + H+ + 1,2-Diacyl-sn-glycerol ditetradecanoyl  (cytosol)
   Genes: NODE_2_496465_497226

10. Phospholipase A1 (phosphatidate, n-C14:0) (periplasm) (rxn09124_c0), EC 3.1.1.32
   H2O + 1,2-ditetradecanoyl-sn-glycerol 3-phosphate → H+ + Myristic acid + 2-tetradecanoyl-sn-glycerol 3-phosphate  (cytosol)
   Genes: NODE_1_2565139_2565963

11. Phospholipase A2 (phosphatidate, n-C14:0) (periplasm) (rxn09145_c0), EC 3.1.1.4
   H2O + 1,2-ditetradecanoyl-sn-glycerol 3-phosphate → 2 H+ + Myristic acid + 1-tetradecanoyl-sn-glycerol 3-phosphate  (cytosol)
   Genes: NODE_1_2565139_2565963

12. 1-tetradecanoyl-sn-glycerol 3-phosphate O-acyltransferase (n-C12:0) (rxn08083_c0), EC 2.3.1.51
   H+ + Dodecanoyl-ACP + 1-dodecanoyl-sn-glycerol 3-phosphate → ACP + 1,2-didodecanoyl-sn-glycerol 3-phosphate  (cytosol)
   Genes: NODE_1_1705966_1705232

13. Phosphatidate phosphatase (n-C12:0) (rxn09062_c0), EC 3.1.3.4
   H2O + 1,2-didodecanoyl-sn-glycerol 3-phosphate → Phosphate + H+ + 1,2-Diacyl-sn-glycerol didodecanoyl  (cytosol)
   Genes: NODE_2_496465_497226

14. Phospholipase A1 (phosphatidate, n-C12:0) (periplasm) (rxn09123_c0), EC 3.1.1.32
   H2O + 1,2-didodecanoyl-sn-glycerol 3-phosphate → H+ + ddca + 2-dodecanoyl-sn-glycerol 3-phosphate  (cytosol)
   Genes: NODE_1_2565139_2565963

15. Phospholipase A2 (phosphatidate, n-C12:0) (periplasm) (rxn09144_c0), EC 3.1.1.4
   H2O + 1,2-didodecanoyl-sn-glycerol 3-phosphate → 2 H+ + ddca + 1-dodecanoyl-sn-glycerol 3-phosphate  (cytosol)
   Genes: NODE_1_2565139_2565963

16. glycerol-3-phosphate acyltransferase (C14:1) (rxn08548_c0), EC 2.3.1.15
   H+ + Glycerol-3-phosphate + Tetradecenoyl-ACP → ACP + 1-tetradec-7-enoyl-sn-glycerol 3-phosphate  (cytosol)
   Genes: NODE_1_2846826_2844418 or NODE_1_1756723_1757337

17. 1-tetradec-7-enoyl-sn-glycerol 3-phosphate O-acyltransferase (n-C14:1) (rxn08085_c0), EC 2.3.1.51
   Tetradecenoyl-ACP + 1-tetradec-7-enoyl-sn-glycerol 3-phosphate → ACP + 1,2-ditetradec-7-enoyl-sn-glycerol 3-phosphate  (cytosol)
   Genes: NODE_1_1705966_1705232

18. Phosphatidate phosphatase (n-C14:1) (rxn09064_c0), EC 3.1.3.4
   H2O + 1,2-ditetradec-7-enoyl-sn-glycerol 3-phosphate → Phosphate + H+ + 1,2-Diacyl-sn-glycerol ditetradec-7-enoyl  (cytosol)
   Genes: NODE_2_496465_497226

19. Phospholipase A1 (phosphatidate, n-C14:1) (periplasm) (rxn09125_c0), EC 3.1.1.32
   H2O + 1,2-ditetradec-7-enoyl-sn-glycerol 3-phosphate → H+ + tetradecenoate + 2-tetradec-7-enoyl-sn-glycerol 3-phosphate  (cytosol)
   Genes: NODE_1_2565139_2565963

20. Phospholipase A2 (phosphatidate, n-C14:1) (periplasm) (rxn09146_c0), EC 3.1.1.4
   H2O + 1,2-ditetradec-7-enoyl-sn-glycerol 3-phosphate → H+ + 1-tetradec-7-enoyl-sn-glycerol 3-phosphate + tetradecenoate  (cytosol)
   Genes: NODE_1_2565139_2565963

21. glycerol-3-phosphate acyltransferase (C16:0) (rxn08549_c0), EC 2.3.1.15
   H+ + Glycerol-3-phosphate + Palmitoyl-ACP → ACP + 1-hexadecanoyl-sn-glycerol 3-phosphate  (cytosol)
   Genes: NODE_1_2846826_2844418 or NODE_1_1756723_1757337

22. 1-hexadecanoyl-sn-glycerol 3-phosphate O-acyltransferase (n-C16:0) (rxn08086_c0), EC 2.3.1.51
   Palmitoyl-ACP + 1-hexadecanoyl-sn-glycerol 3-phosphate → ACP + 1,2-dihexadecanoyl-sn-glycerol 3-phosphate  (cytosol)
   Genes: NODE_1_1705966_1705232

23. Phosphatidate phosphatase (n-C16:0) (rxn09065_c0), EC 3.1.3.4
   H2O + 1,2-dihexadecanoyl-sn-glycerol 3-phosphate → Phosphate + H+ + 1,2-Diacyl-sn-glycerol dihexadecanoyl  (cytosol)
   Genes: NODE_2_496465_497226

24. Phospholipase A1 (phosphatidate, n-C16:0) (periplasm) (rxn09126_c0), EC 3.1.1.32
   H2O + 1,2-dihexadecanoyl-sn-glycerol 3-phosphate → H+ + Palmitate + 2-hexadecanoyl-sn-glycerol 3-phosphate  (cytosol)
   Genes: NODE_1_2565139_2565963

25. Phospholipase A2 (phosphatidate, n-C16:0) (periplasm) (rxn09147_c0), EC 3.1.1.4
   H2O + 1,2-dihexadecanoyl-sn-glycerol 3-phosphate → H+ + Palmitate + 1-hexadecanoyl-sn-glycerol 3-phosphate  (cytosol)
   Genes: NODE_1_2565139_2565963

26. glycerol-3-phosphate: acyl-coa acyltransferase (16:0) (rxn10202_c0), EC 2.3.1.15
   CoA + 1-hexadecanoyl-sn-glycerol 3-phosphate → H+ + Glycerol-3-phosphate + Palmitoyl-CoA  (cytosol)
   Genes: NODE_1_2846826_2844418 or NODE_1_1756723_1757337

27. glycerol-3-phosphate acyltransferase (C16:1) (rxn08550_c0), EC 2.3.1.15
   H+ + Glycerol-3-phosphate + Hexadecenoyl-ACP → ACP + 1-hexadec-9-enoyl-sn-glycerol 3-phosphate  (cytosol)
   Genes: NODE_1_2846826_2844418 or NODE_1_1756723_1757337

28. 1-hexadec-7-enoyl-sn-glycerol 3-phosphate O-acyltransferase (n-C16:1) (rxn08087_c0), EC 2.3.1.51
   Hexadecenoyl-ACP + 1-hexadec-9-enoyl-sn-glycerol 3-phosphate → ACP + 1,2-dihexadec-9-enoyl-sn-glycerol 3-phosphate  (cytosol)
   Genes: NODE_1_1705966_1705232

29. Phosphatidate phosphatase (n-C16:1) (rxn09066_c0), EC 3.1.3.4
   H2O + 1,2-dihexadec-9-enoyl-sn-glycerol 3-phosphate → Phosphate + H+ + 1,2-Diacyl-sn-glycerol dihexadec-9-enoyl  (cytosol)
   Genes: NODE_2_496465_497226

30. Phospholipase A1 (phosphatidate, n-C16:1) (periplasm) (rxn09127_c0), EC 3.1.1.32
   H2O + 1,2-dihexadec-9-enoyl-sn-glycerol 3-phosphate → H+ + hexadecenoate + 2-hexadec-9-enoyl-sn-glycerol 3-phosphate  (cytosol)
   Genes: NODE_1_2565139_2565963

31. Phospholipase A2 (phosphatidate, n-C16:1) (periplasm) (rxn09148_c0), EC 3.1.1.4
   H2O + 1,2-dihexadec-9-enoyl-sn-glycerol 3-phosphate → H+ + 1-hexadec-9-enoyl-sn-glycerol 3-phosphate + hexadecenoate  (cytosol)
   Genes: NODE_1_2565139_2565963

32. glycerol-3-phosphate acyltransferase (C18:0) (rxn08551_c0), EC 2.3.1.15
   Glycerol-3-phosphate + Octadecanoyl-ACP → ACP + 1-octadecanoyl-sn-glycerol 3-phosphate  (cytosol)
   Genes: NODE_1_2846826_2844418 or NODE_1_1756723_1757337

33. 1-octadecanoyl-sn-glycerol 3-phosphate O-acyltransferase (n-C18:0) (rxn08088_c0), EC 2.3.1.51
   H+ + Octadecanoyl-ACP + 1-octadecanoyl-sn-glycerol 3-phosphate → ACP + 1,2-dioctadecanoyl-sn-glycerol 3-phosphate  (cytosol)
   Genes: NODE_1_1705966_1705232

34. Phosphatidate phosphatase (n-C18:0) (rxn09067_c0), EC 3.1.3.4
   H2O + 1,2-dioctadecanoyl-sn-glycerol 3-phosphate → Phosphate + H+ + 1,2-Diacyl-sn-glycerol dioctadecanoyl  (cytosol)
   Genes: NODE_2_496465_497226

35. Phospholipase A1 (phosphatidate, n-C18:0) (periplasm) (rxn09128_c0), EC 3.1.1.32
   H2O + 1,2-dioctadecanoyl-sn-glycerol 3-phosphate → H+ + ocdca + 2-octadecanoyl-sn-glycerol 3-phosphate  (cytosol)
   Genes: NODE_1_2565139_2565963

36. Phospholipase A2 (phosphatidate, n-C18:0) (periplasm) (rxn09149_c0), EC 3.1.1.4
   H2O + 1,2-dioctadecanoyl-sn-glycerol 3-phosphate → 2 H+ + 1-octadecanoyl-sn-glycerol 3-phosphate + ocdca  (cytosol)
   Genes: NODE_1_2565139_2565963

37. stearoyl-1-acylglycerol-3-phosphate O-acyltransferase (rxn10213_c0), EC 2.3.1.51
   H+ + strcoa + 1-octadecanoyl-sn-glycerol 3-phosphate → CoA + 1,2-dioctadecanoyl-sn-glycerol 3-phosphate  (cytosol)
   Genes: NODE_1_1705966_1705232

38. glycerol-3-phosphate acyltransferase (C18:1) (rxn08552_c0), EC 2.3.1.15
   H+ + Glycerol-3-phosphate + Octadecenoyl-ACP → ACP + 1-octadec-11-enoyl-sn-glycerol 3-phosphate  (cytosol)
   Genes: NODE_1_2846826_2844418 or NODE_1_1756723_1757337

39. 1-octadec-7-enoyl-sn-glycerol 3-phosphate O-acyltransferase (n-C18:1) (rxn08089_c0), EC 2.3.1.51
   Octadecenoyl-ACP + 1-octadec-11-enoyl-sn-glycerol 3-phosphate → ACP + 1,2-dioctadec-11-enoyl-sn-glycerol 3-phosphate  (cytosol)
   Genes: NODE_1_1705966_1705232

40. Phosphatidate phosphatase (n-C18:1) (rxn09068_c0), EC 3.1.3.4
   H2O + 1,2-dioctadec-11-enoyl-sn-glycerol 3-phosphate → Phosphate + H+ + 1,2-Diacyl-sn-glycerol dioctadec-11-enoyl  (cytosol)
   Genes: NODE_2_496465_497226

41. Phospholipase A1 (phosphatidate, n-C18:1) (periplasm) (rxn09129_c0), EC 3.1.1.32
   H2O + 1,2-dioctadec-11-enoyl-sn-glycerol 3-phosphate → H+ + octadecenoate + 2-octadec-11-enoyl-sn-glycerol 3-phosphate  (cytosol)
   Genes: NODE_1_2565139_2565963

42. Phospholipase A2 (phosphatidate, n-C18:1) (periplasm) (rxn09150_c0), EC 3.1.1.4
   H2O + 1,2-dioctadec-11-enoyl-sn-glycerol 3-phosphate → H+ + 1-octadec-11-enoyl-sn-glycerol 3-phosphate + octadecenoate  (cytosol)
   Genes: NODE_1_2565139_2565963

43. myristoyl-glycerol-3-phosphate O-acyltransferase (rxn10203_c0), EC 2.3.1.15
   Glycerol-3-phosphate + Myristoyl-CoA → CoA + 1-tetradecanoyl-sn-glycerol 3-phosphate  (cytosol)
   Genes: NODE_1_2846826_2844418 or NODE_1_1756723_1757337

44. acyl-CoA:sn-glycerol-3-phosphate 1-O-acyltransferase (rxn10204_c0), EC 2.3.1.15
   Glycerol-3-phosphate + strcoa → CoA + 1-octadecanoyl-sn-glycerol 3-phosphate  (cytosol)
   Genes: NODE_1_2846826_2844418 or NODE_1_1756723_1757337

45. isoheptadecanoyl-glycerol-3-phosphate O-acyltransferase (rxn10205_c0), EC 2.3.1.15
   Glycerol-3-phosphate + fa11coa → CoA + 1-isoheptadecanoyl-sn-glycerol 3-phosphate  (cytosol)
   Genes: NODE_1_2846826_2844418 or NODE_1_1756723_1757337

46. isoheptadecanoyl-1-acylglycerol-3-phosphate O-acyltransferase (rxn10214_c0), EC 2.3.1.51
   fa11coa + 1-isoheptadecanoyl-sn-glycerol 3-phosphate → H+ + CoA + 1,2-diisoheptadecanoyl-sn-glycerol 3-phosphate  (cytosol)
   Genes: NODE_1_1705966_1705232

47. isoheptadecanoyl-phosphatidic acid phosphatase (rxn10238_c0), EC 3.1.3.4
   H2O + 1,2-diisoheptadecanoyl-sn-glycerol 3-phosphate → Phosphate + H+ + 1,2-Diisoheptadecanoyl-sn-glycerol  (cytosol)
   Genes: NODE_2_496465_497226

48. anteisoheptadecanoyl-glycerol-3-phosphate O-acyltransferase (rxn10206_c0), EC 2.3.1.15
   Glycerol-3-phosphate + fa12coa → CoA + 1-anteisoheptadecanoyl-sn-glycerol 3-phosphate  (cytosol)
   Genes: NODE_1_2846826_2844418 or NODE_1_1756723_1757337

49. anteisoheptadecanoyl-1-acylglycerol-3-phosphate O-acyltransferase (rxn10215_c0), EC 2.3.1.51
   fa12coa + 1-anteisoheptadecanoyl-sn-glycerol 3-phosphate → H+ + CoA + 1,2-dianteisoheptadecanoyl-sn-glycerol 3-phosphate  (cytosol)
   Genes: NODE_1_1705966_1705232

50. anteisoheptadecanoyl-phosphatidic acid phosphatase (rxn10239_c0), EC 3.1.3.4
   H2O + 1,2-dianteisoheptadecanoyl-sn-glycerol 3-phosphate → Phosphate + H+ + 1,2-Dianteisoheptadecanoyl-sn-glycerol  (cytosol)
   Genes: NODE_2_496465_497226

51. isotetradecanoyl-glycerol-3-phosphate O-acyltransferase (rxn10207_c0), EC 2.3.1.15
   Glycerol-3-phosphate + fa1coa → CoA + 1-isotetradecanoyl-sn-glycerol 3-phosphate  (cytosol)
   Genes: NODE_1_2846826_2844418 or NODE_1_1756723_1757337

52. isotetradecanoyl-1-acylglycerol-3-phosphate O-acyltransferase (rxn10216_c0), EC 2.3.1.51
   fa1coa + 1-isotetradecanoyl-sn-glycerol 3-phosphate → H+ + CoA + 1,2-diisotetradecanoyl-sn-glycerol 3-phosphate  (cytosol)
   Genes: NODE_1_1705966_1705232

53. isotetradecanoyl-phosphatidic acid phosphatase (rxn10240_c0), EC 3.1.3.4
   H2O + 1,2-diisotetradecanoyl-sn-glycerol 3-phosphate → Phosphate + H+ + 1,2-Diisotetradecanoyl-sn-glycerol  (cytosol)
   Genes: NODE_2_496465_497226

54. isopentadecanoyl-glycerol-3-phosphate O-acyltransferase (rxn10208_c0), EC 2.3.1.15
   Glycerol-3-phosphate + fa3coa → CoA + 1-isopentadecanoyl-sn-glycerol 3-phosphate  (cytosol)
   Genes: NODE_1_2846826_2844418 or NODE_1_1756723_1757337

55. isopentadecanoyl-1-acylglycerol-3-phosphate O-acyltransferase (rxn10217_c0), EC 2.3.1.51
   fa3coa + 1-isopentadecanoyl-sn-glycerol 3-phosphate → H+ + CoA + 1,2-diisopentadecanoyl-sn-glycerol 3-phosphate  (cytosol)
   Genes: NODE_1_1705966_1705232

56. isopentadecanoyl-phosphatidic acid phosphatase (rxn10241_c0), EC 3.1.3.4
   H2O + 1,2-diisopentadecanoyl-sn-glycerol 3-phosphate → Phosphate + H+ + 1,2-Diisopentadecanoyl-sn-glycerol  (cytosol)
   Genes: NODE_2_496465_497226

57. anteisopentadecanoyl-glycerol-3-phosphate O-acyltransferase (rxn10209_c0), EC 2.3.1.15
   Glycerol-3-phosphate + fa4coa → CoA + 1-anteisopentadecanoyl-sn-glycerol 3-phosphate  (cytosol)
   Genes: NODE_1_2846826_2844418 or NODE_1_1756723_1757337

58. anteisopentadecanoyl-1-acylglycerol-3-phosphate O-acyltransferase (rxn10218_c0), EC 2.3.1.51
   fa4coa + 1-anteisopentadecanoyl-sn-glycerol 3-phosphate → H+ + CoA + 1,2-dianteisopentadecanoyl-sn-glycerol 3-phosphate  (cytosol)
   Genes: NODE_1_1705966_1705232

59. anteisopentadecanoyl-phosphatidic acid phosphatase (rxn10242_c0), EC 3.1.3.4
   H2O + 1,2-dianteisopentadecanoyl-sn-glycerol 3-phosphate → Phosphate + H+ + 1,2-Dianteisopentadecanoyl-sn-glycerol  (cytosol)
   Genes: NODE_2_496465_497226

60. isohexadecanoyl-glycerol-3-phosphate O-acyltransferase (rxn10210_c0), EC 2.3.1.15
   Glycerol-3-phosphate + fa6coa → CoA + 1-isohexadecanoyl-sn-glycerol 3-phosphate  (cytosol)
   Genes: NODE_1_2846826_2844418 or NODE_1_1756723_1757337

61. isohexadecanoyl-1-acylglycerol-3-phosphate O-acyltransferase (rxn10219_c0), EC 2.3.1.51
   fa6coa + 1-isohexadecanoyl-sn-glycerol 3-phosphate → H+ + CoA + 1,2-diisohexadecanoyl-sn-glycerol 3-phosphate  (cytosol)
   Genes: NODE_1_1705966_1705232

62. isohexadecanoyl-phosphatidic acid phosphatase (rxn10243_c0), EC 3.1.3.4
   H2O + 1,2-diisohexadecanoyl-sn-glycerol 3-phosphate → Phosphate + H+ + 1,2-Diisohexadecanoyl-sn-glycerol  (cytosol)
   Genes: NODE_2_496465_497226

63. palmitoyl-1-acylglycerol-3-phosphate O-acyltransferase (rxn10211_c0), EC 2.3.1.51
   Palmitoyl-CoA + 1-hexadecanoyl-sn-glycerol 3-phosphate → CoA + 1,2-dihexadecanoyl-sn-glycerol 3-phosphate  (cytosol)
   Genes: NODE_1_1705966_1705232

64. 1-(sn-glycero-3-phospho)-1D-myo-inositol glycerophosphohydrolase (rxn00889_c0), EC 3.1.4.46
   H2O + sn-glycero-3-Phospho-1-inositol → H+ + Glycerol-3-phosphate + L-Inositol  (cytosol)
   Genes: NODE_1_899868_898858

65. sn-Glycero-3-phosphoethanolamine glycerophosphohydrolase (rxn01073_c0), EC 3.1.4.46
   H2O + Glycerophosphoethanolamine → H+ + Aminoethanol + Glycerol-3-phosphate  (cytosol)
   Genes: NODE_1_899868_898858

66. 3-sn-phosphatidate phosphohydrolase (rxn04376_c0), EC 3.1.3.4
   H2O + Sphinganine 1-phosphate → Phosphate + Sphinganine  (cytosol)
   Genes: NODE_2_496465_497226

67. 3-sn-phosphatidate phosphohydrolase (rxn04377_c0), EC 3.1.3.4
   H2O + Sphingosine 1-phosphate → Phosphate + H+ + Sphingoid  (cytosol)
   Genes: NODE_2_496465_497226

68. 3-sn-phosphatidate phosphohydrolase (rxn04378_c0), EC 3.1.3.4
   H2O + Ceramide phosphate → Phosphate + H+ + Ceramide  (cytosol)
   Genes: NODE_2_496465_497226

69. Phosphatidylethanolamine 1-acylhydrolase (rxn06089_c0), EC 3.1.1.32
   H2O + Phosphatidylethanolamine ⇌ H+ + Carboxylic acid + L-1-Lysophosphatidylethanolamine  (cytosol)
   Genes: NODE_1_2565139_2565963

70. Phosphatidylcholine 2-acylhydrolase (rxn05965_c0), EC 3.1.1.4
   H2O + Lecithin ⇌ H+ + Carboxylic acid + 2-Lysolecithin  (cytosol)
   Genes: NODE_1_2565139_2565963

71. Phosphatidylcholine 1-acylhydrolase (rxn05966_c0), EC 3.1.1.32
   H2O + Lecithin ⇌ H+ + Carboxylic acid + 3-Lysolecithin  (cytosol)
   Genes: NODE_1_2565139_2565963

72. Plasmenylethanolamine 2-acylhydrolase (rxn07256_c0), EC 3.1.1.4
   H2O + Plasmenylethanolamine ⇌ H+ + Carboxylic acid + 1-Alkenylglycerophosphoethanolamine  (cytosol)
   Genes: NODE_1_2565139_2565963

73. Plasmanylcholine 2-acylhydrolase (rxn07264_c0), EC 3.1.1.4
   H2O + 1-Radyl-2-acyl-sn-glycero-3-phosphocholine ⇌ H+ + Carboxylic acid + 1-Alkyl-sn-glycero-3-phosphocholine  (cytosol)
   Genes: NODE_1_2565139_2565963

74. Plasmenylcholine 2-acylhydrolase (rxn11977_c0), EC 3.1.1.4
   H2O + Plasmenylcholine ⇌ H+ + Carboxylic acid + 1-Alkenylglycerophosphocholine  (cytosol)
   Genes: NODE_1_2565139_2565963

75. Plasmenylcholine 2-acylhydrolase (rxn06312_c0), EC 3.1.1.4
   H2O + Plasmenylcholine ⇌ H+ + 1-Alkenylglycerophosphocholine + Alkanate  (cytosol)
   Genes: NODE_1_2565139_2565963

76. Phosphatidylcholine 1-acylhydrolase (rxn15170_c0), EC 3.1.1.32
   3-Lysolecithin + Fatty acid → H2O + Lecithin  (cytosol)
   Genes: NODE_1_2565139_2565963

77. 1-Alkyl-2-acyl-sn-glycero-3-phosphate phosphohydrolase (rxn06610_c0), EC 3.1.3.4
   H2O + 2-Acyl-1-alkyl-sn-glycero-3-phosphate → Phosphate + H+ + 1-Alkyl-2-acylglycerol  (cytosol)
   Genes: NODE_2_496465_497226

78. Glycerophosphodiester phosphodiesterase (Glycerophosphoserine) (rxn08668_c0), EC 3.1.4.46
   H2O + Glycerophosphoserine → H+ + L-Serine + Glycerol-3-phosphate  (cytosol)
   Genes: NODE_1_899868_898858

79. Glycerophosphodiester phosphodiesterase (Glycerophosphoglycerol) (rxn08669_c0), EC 3.1.4.46
   H2O + Glycerophosphoglycerol → H+ + Glycerol-3-phosphate + Glycerol  (cytosol)
   Genes: NODE_1_899868_898858

80. Phospholipase A1 (phosphatidylethanolamine, n-C12:0) (periplasm) (rxn09130_c0), EC 3.1.1.32
   H2O + phosphatidylethanolamine didodecanoyl → H+ + ddca + 2-Acyl-sn-glycero-3-phosphoethanolamine dodecanoyl  (cytosol)
   Genes: NODE_1_2565139_2565963

81. Phospholipase A1 (phosphatidylethanolamine, n-C14:0) (periplasm) (rxn09131_c0), EC 3.1.1.32
   H2O + phosphatidylethanolamine ditetradecanoyl → H+ + Myristic acid + 2-Acyl-sn-glycero-3-phosphoethanolamine tetradecanoyl  (cytosol)
   Genes: NODE_1_2565139_2565963

82. Phospholipase A1 (phosphatidylethanolamine, n-C14:1) (periplasm) (rxn09132_c0), EC 3.1.1.32
   H2O + phosphatidylethanolamine ditetradec-7-enoyl → H+ + tetradecenoate + 2-Acyl-sn-glycero-3-phosphoethanolamine tetradec-7-enoyl  (cytosol)
   Genes: NODE_1_2565139_2565963

83. Phospholipase A1 (phosphatidylethanolamine, n-C16:0) (periplasm) (rxn09133_c0), EC 3.1.1.32
   H2O + phosphatidylethanolamine dihexadecanoyl → H+ + Palmitate + 2-Acyl-sn-glycero-3-phosphoethanolamine (n-C16:0)  (cytosol)
   Genes: NODE_1_2565139_2565963

84. Phospholipase A1 (phosphatidylethanolamine, n-C16:1) (periplasm) (rxn09134_c0), EC 3.1.1.32
   H2O + phosphatidylethanolamine dihexadec-9enoyl → H+ + hexadecenoate + 2-Acyl-sn-glycero-3-phosphoethanolamine hexadec-9-enoyl  (cytosol)
   Genes: NODE_1_2565139_2565963

85. Phospholipase A1 (phosphatidylethanolamine, n-C18:0) (periplasm) (rxn09135_c0), EC 3.1.1.32
   H2O + phosphatidylethanolamine dioctadecanoyl → H+ + ocdca + 2-Acyl-sn-glycero-3-phosphoethanolamine (n-C18:0)  (cytosol)
   Genes: NODE_1_2565139_2565963

86. Phospholipase A1 (phosphatidylethanolamine, n-C18:1) (periplasm) (rxn09136_c0), EC 3.1.1.32
   H2O + phosphatidylethanolamine dioctadec-11-enoyl → H+ + octadecenoate + 2-Acyl-sn-glycero-3-phosphoethanolamine octadec-11-enoyl  (cytosol)
   Genes: NODE_1_2565139_2565963

87. Phospholipase A1 (phosphatidylglycerol, n-C12:0) (periplasm) (rxn09137_c0), EC 3.1.1.32
   H2O + Phosphatidylglycerol didodecanoyl → H+ + ddca + 2-Acyl-sn-glycero-3-phosphoglycerol dodecanoyl  (cytosol)
   Genes: NODE_1_2565139_2565963

88. Phospholipase A1 (phosphatidylglycerol, n-C14:0) (periplasm) (rxn09138_c0), EC 3.1.1.32
   H2O + Phosphatidylglycerol ditetradecanoyl → H+ + Myristic acid + 2-Acyl-sn-glycero-3-phosphoglycerol tetradecanoyl  (cytosol)
   Genes: NODE_1_2565139_2565963

89. Phospholipase A1 (phosphatidylglycerol, n-C14:1) (periplasm) (rxn09139_c0), EC 3.1.1.32
   H2O + Phosphatidylglycerol ditetradec-7-enoyl → H+ + tetradecenoate + 2-Acyl-sn-glycero-3-phosphoglycerol tetradec-7-enoyl  (cytosol)
   Genes: NODE_1_2565139_2565963

90. Phospholipase A1 (phosphatidylglycerol, n-C16:0) (periplasm) (rxn09140_c0), EC 3.1.1.32
   H2O + Phosphatidylglycerol dihexadecanoyl → H+ + Palmitate + 2-Acyl-sn-glycero-3-phosphoglycerol hexadecanoyl  (cytosol)
   Genes: NODE_1_2565139_2565963

91. Phospholipase A1 (phosphatidylglycerol, n-C16:1) (periplasm) (rxn09141_c0), EC 3.1.1.32
   H2O + Phosphatidylglycerol dihexadec-9-enoyl → H+ + hexadecenoate + 2-Acyl-sn-glycero-3-phosphoglycerol hexadec-9-enoyl  (cytosol)
   Genes: NODE_1_2565139_2565963

92. Phospholipase A1 (phosphatidylglycerol, n-C18:0) (periplasm) (rxn09142_c0), EC 3.1.1.32
   H2O + Phosphatidylglycerol dioctadecanoyl → H+ + ocdca + 2-Acyl-sn-glycero-3-phosphoglycerol octadecanoyl  (cytosol)
   Genes: NODE_1_2565139_2565963

93. Phospholipase A1 (phosphatidylglycerol, n-C18:1) (periplasm) (rxn09143_c0), EC 3.1.1.32
   H2O + Phosphatidylglycerol dioctadec-11-enoyl → H+ + octadecenoate + 2-Acyl-sn-glycero-3-phosphoglycerol octadec-11-enoyl  (cytosol)
   Genes: NODE_1_2565139_2565963

94. Phospholipase A2 (phosphatidylethanolamine, n-C12:0) (periplasm) (rxn09151_c0), EC 3.1.1.4
   H2O + phosphatidylethanolamine didodecanoyl → H+ + ddca + 1-Acyl-sn-glycero-3-phosphoethanolamine dodecanoyl  (cytosol)
   Genes: NODE_1_2565139_2565963

95. Phospholipase A2 (phosphatidylethanolamine, n-C14:0) (periplasm) (rxn09152_c0), EC 3.1.1.4
   H2O + phosphatidylethanolamine ditetradecanoyl → H+ + Myristic acid + 1-Acyl-sn-glycero-3-phosphoethanolamine tetradecanoyl  (cytosol)
   Genes: NODE_1_2565139_2565963

96. Phospholipase A2 (phosphatidylethanolamine, n-C14:1) (periplasm) (rxn09153_c0), EC 3.1.1.4
   H2O + phosphatidylethanolamine ditetradec-7-enoyl → H+ + tetradecenoate + 1-Acyl-sn-glycero-3-phosphoethanolamine tetradec-7-enoyl  (cytosol)
   Genes: NODE_1_2565139_2565963

97. Phospholipase A2 (phosphatidylethanolamine, n-C16:0) (periplasm) (rxn09154_c0), EC 3.1.1.4
   H2O + phosphatidylethanolamine dihexadecanoyl → H+ + Palmitate + 1-Acyl-sn-glycero-3-phosphoethanolamine hexadecanoyl  (cytosol)
   Genes: NODE_1_2565139_2565963

98. Phospholipase A2 (phosphatidylethanolamine, n-C16:1) (periplasm) (rxn09155_c0), EC 3.1.1.4
   H2O + phosphatidylethanolamine dihexadec-9enoyl → H+ + hexadecenoate + 1-Acyl-sn-glycero-3-phosphoethanolamine hexadec-9-enoyl  (cytosol)
   Genes: NODE_1_2565139_2565963

99. Phospholipase A2 (phosphatidylethanolamine, n-C18:1) (periplasm) (rxn09157_c0), EC 3.1.1.4
   H2O + phosphatidylethanolamine dioctadec-11-enoyl → H+ + octadecenoate + L-2-Lysophosphatidylethanolamine  (cytosol)
   Genes: NODE_1_2565139_2565963

100. Phospholipase A2 (phosphatidylglycerol, n-C12:0) (periplasm) (rxn09158_c0), EC 3.1.1.4
   H2O + Phosphatidylglycerol didodecanoyl → H+ + ddca + 1-Acyl-sn-glycero-3-phosphoglycerol dodecanoyl  (cytosol)
   Genes: NODE_1_2565139_2565963

101. Phospholipase A2 (phosphatidylglycerol, n-C14:0) (periplasm) (rxn09159_c0), EC 3.1.1.4
   H2O + Phosphatidylglycerol ditetradecanoyl → H+ + Myristic acid + 1-Acyl-sn-glycero-3-phosphoglycerol tetradecanoyl  (cytosol)
   Genes: NODE_1_2565139_2565963

102. Phospholipase A2 (phosphatidylglycerol, n-C14:1) (periplasm) (rxn09160_c0), EC 3.1.1.4
   H2O + Phosphatidylglycerol ditetradec-7-enoyl → H+ + tetradecenoate + 1-Acyl-sn-glycero-3-phosphoglycerol tetradec-7-enoyl  (cytosol)
   Genes: NODE_1_2565139_2565963

103. Phospholipase A2 (phosphatidylglycerol, n-C16:0) (periplasm) (rxn09161_c0), EC 3.1.1.4
   H2O + Phosphatidylglycerol dihexadecanoyl → H+ + Palmitate + 1-Acyl-sn-glycero-3-phosphoglycerol hexadecanoyl  (cytosol)
   Genes: NODE_1_2565139_2565963

104. Phospholipase A2 (phosphatidylglycerol, n-C16:1) (periplasm) (rxn09162_c0), EC 3.1.1.4
   H2O + Phosphatidylglycerol dihexadec-9-enoyl → H+ + hexadecenoate + 1-Acyl-sn-glycero-3-phosphoglycerol hexadec-9-enoyl  (cytosol)
   Genes: NODE_1_2565139_2565963

105. Phospholipase A2 (phosphatidylglycerol, n-C18:0) (periplasm) (rxn09163_c0), EC 3.1.1.4
   H2O + Phosphatidylglycerol dioctadecanoyl → H+ + ocdca + 1-Acyl-sn-glycero-3-phosphoglycerol octadecanoyl  (cytosol)
   Genes: NODE_1_2565139_2565963

106. Phospholipase A2 (phosphatidylglycerol, n-C18:1) (periplasm) (rxn09164_c0), EC 3.1.1.4
   H2O + Phosphatidylglycerol dioctadec-11-enoyl → H+ + octadecenoate + 1-Acyl-sn-glycero-3-phosphoglycerol octadec-11-enoyl  (cytosol)
   Genes: NODE_1_2565139_2565963

107. phosphatidate phosphatase (rxn20572_c0), EC 3.1.3.4
   H2O + (2R)-2,3-bis(hexadecanoyloxy)propyl phosphate → Phosphate + (2S)-3-hydroxypropane-1,2-diyl dihexadecanoate  (cytosol)
   Genes: NODE_2_496465_497226